One subsystem of all_models_refined (auz107/DS_Lab), a genome-scale metabolic model of Scheffersomyces stipitis: 6 reactions and 4 genes.

- Thioredoxin_C10H14N4O4S2R4 + 3'-Phosphoadenylyl sulfate_C10H15N5O13P2S -> Sulfite_H2SO3 + Thioredoxin disulfide_C10H12N4O4S2R4 + Adenosine 3',5'-bisphosphate_C10H15N5O10P2. adenosine 3',5'-bisphosphate,sulfite:oxidized-thioredoxin oxidoreductase (3'-phosphoadenosine-5'-phosphosulfate -forming), no gene assigned.
- 3 H+_H + 3 NADPH_C21H30N7O17P3 + Sulfite_H2SO3 -> 3 H2O_H2O + 3 NADP+_C21H29N7O17P3 + Hydrogen sulfide_H2S. hydrogen-sulfide:NADP+ oxidoreductase, encoded by PICST_83457 or PICST_67906.
- H2O_H2O + 3'-Phosphoadenylyl sulfate_C10H15N5O13P2S -> Orthophosphate_H3PO4 + Adenylyl sulfate_C10H14N5O10PS. 3'-Phospho-5'-adenylyl sulfate 3'-phosphohydrolase, encoded by PICST_47423.
- H2O_H2O + Adenosine 3',5'-bisphosphate_C10H15N5O10P2 -> Orthophosphate_H3PO4 + AMP_C10H14N5O7P. Adenosine 3',5'-bisphosphate 3'-phosphohydrolase, encoded by PICST_47423.
- 6 H+_H + Sulfite_H2SO3 + 6 Reduced ferredoxin -> 3 H2O_H2O + Hydrogen sulfide_H2S + 6 Oxidized ferredoxin. Hydrogen-sulfide:ferredoxin oxidoreductase, encoded by PICST_67906.
- ATP_C10H16N5O13P3 + Sulfate_H2SO4 -> Diphosphate_P2H4O7 + Adenylyl sulfate_C10H14N5O10PS. ATP:sulfate adenylyltransferase, encoded by PICST_75451.

Subsystem: Sulfur metabolism